A KEGG organism pathway
Organism: Streptomyces sp. ICC4 (Prokaryotes > Bacteria > Actinomycetota > Streptomyces)
The steps and any description are KEGG's general ones. This genome's genes are matched to them by orthology.
Only part of this genome's gene assignments is listed here.

Reactions
L-Selenocysteine => L-Alanine + Hydrogen selenide. L-Selenocysteine + Reduced acceptor <=> Hydrogen selenide + L-Alanine + Acceptor (R03599, EC 4.4.1.16). Catalysed by cysteine desulfurase / selenocysteine lyase: DRB89_19395, DRB89_31640.
Selenate => Adenylyl selenate. ATP + Selenate <=> Diphosphate + Adenylyl selenate (R04929, EC 2.7.7.4). Catalysed by sulfate adenylyltransferase subunit 1: DRB89_07690; sulfate adenylyltransferase subunit 2: DRB89_07685.
Se-Methyl-L-selenocysteine => Methaneselenol. Se-Methyl-L-selenocysteine + H2O <=> Pyruvate + Ammonia + Methaneselenol (R09366, EC 4.4.1.1). Catalysed by cystathionine gamma-lyase: DRB89_04960.
L-Selenocysteine => L-Selenocystathionine. O-Phosphorylhomoserine + L-Selenocysteine <=> L-Selenocystathionine + Orthophosphate (R04944, EC 2.5.1.48). Catalysed by cystathionine gamma-synthase: DRB89_18255.
L-Selenomethionine => Methaneselenol. L-Selenomethionine + H2O <=> Methaneselenol + Ammonia + 2-Oxobutanoate (R04770, EC 4.4.1.1, 4.4.1.11). Catalysed by cystathionine gamma-lyase: DRB89_04960; methionine-gamma-lyase: DRB89_11695.
L-Selenomethionine => Selenomethionyl-tRNA(Met). ATP + L-Selenomethionine + tRNA(Met) <=> AMP + Diphosphate + Selenomethionyl-tRNA(Met) (R04773, EC 6.1.1.10). Catalysed by methionyl-tRNA synthetase: DRB89_17460, DRB89_27085.
L-Selenocysteine => L-Selenocystathionine. O-Succinyl-L-homoserine + L-Selenocysteine <=> L-Selenocystathionine + Succinate (R04946, EC 2.5.1.48). Catalysed by cystathionine gamma-synthase: DRB89_18255.
Selenate => Selenite. Selenite + H2O + Ferricytochrome c <=> Selenate + Ferrocytochrome c (R07229, EC 1.97.1.9). Catalysed by putative selenate reductase molybdopterin-binding subunit: DRB89_11785.
Selenite => Hydrogen selenide. Hydrogen selenide + 3 NADP+ + 3 H2O <=> Selenite + 3 NADPH + 5 H+ (R03596, EC 1.8.1.9). Catalysed by thioredoxin reductase (NADPH): trxB (DRB89_07265), trxB (DRB89_19225), DRB89_33070, DRB89_33985.
Methylselenic acid => Methaneselenol. 2 NADPH + 2 H+ + Methylselenic acid <=> 2 NADP+ + 2 H2O + Methaneselenol (R09372, EC 1.8.1.9). Catalysed by thioredoxin reductase (NADPH): trxB, DRB89_33070, DRB89_33985.

The pathway described above: Selenocompound metabolism - Streptomyces sp. ICC4
KEGG pathway stic00450
Class: Metabolism > Metabolism of other amino acids
